Path2Models BMID000000140607: Tryptophan metabolism
Organism: Methanococcus vannielii (strain SB / ATCC 35089 / DSM 1224)
1 reaction and 1 gene.
The model assigns no subsystems; reactions are grouped by the KEGG pathway of their KEGG reaction, so a group may be only a fragment of its pathway. Arrows are two-way because the pipeline did not curate directions.

reaction | equation | compartment | EC | gene rule | PMID
Acetyl-CoA:acetyl-CoA C-acetyltransferase | CoA + acetoacetyl-CoA(4-) <=> 2 acetyl-CoA(4-) | intracellular | 2.3.1.16, 2.3.1.9 | MEVAN_RS02685 | -